# Cardiolipin Biosynthesis CL(a-13:0/16:0/a-21:0/a-25:0) (SMP0684987)

Organism: Rattus norvegicus
Category: Metabolite Pathway / Metabolic
Propagated by homology from SMP0234777

## Description
Cardiolipin (CL) is an important component of the inner mitochondrial membrane where it constitutes about 20% of the total lipid composition. It is essential for the optimal function of numerous enzymes that are involved in mitochondrial energy metabolism (Wikipedia). Cardiolipin biosynthesis occurs mainly in the mitochondria, but there also exists an alternative synthesis route for CDP-diacylglycerol that takes place in the endoplasmic reticulum. This second route may supplement this pathway. All membrane-localized enzymes are coloured dark green in the image. First, dihydroxyacetone phosphate (or glycerone phosphate) from glycolysis is used by the cytosolic enzyme glycerol-3-phosphate dehydrogenase [NAD(+)] to synthesize sn-glycerol 3-phosphate. Second, the mitochondrial outer membrane enzyme glycerol-3-phosphate acyltransferase esterifies an acyl-group to the sn-1 position of sn-glycerol 3-phosphate to form 1-acyl-sn-glycerol 3-phosphate (lysophosphatidic acid or LPA). Third, the enzyme 1-acyl-sn-glycerol-3-phosphate acyltransferase converts LPA into phosphatidic acid (PA or 1,2-diacyl-sn-glycerol 3-phosphate) by esterifying an acyl-group to the sn-2 position of the glycerol backbone. PA is then transferred to the inner mitochondrial membrane to continue cardiolipin synthesis. Fourth, magnesium-dependent phosphatidate cytidylyltransferase catalyzes the conversion of PA into CDP-diacylglycerol. Fifth, CDP-diacylglycerol--glycerol-3-phosphate 3-phosphatidyltransferase synthesizes phosphatidylglycerophosphate (PGP). Sixth, phosphatidylglycerophosphatase and protein-tyrosine phosphatase dephosphorylates PGP to form phosphatidylglycerol (PG). Last, cardiolipin synthase catalyzes the synthesis of cardiolipin by transferring a phosphatidyl group from a second CDP-diacylglycerol to PG. It requires a divalent metal cation cofactor.

## References
PMID 15057822, PMID 22673903, PMID 15489334, PMID 15632090